filtered-Reactions.tbl (DriesClose/Validation-PaRMMoSaHN): glucosinolate biosynthesis from trihomomethionine
Organism: an organism or community that the file does not name
7 reactions and 2 genes.

reaction | equation | compartment | EC | gene rule | PMID
rxn00566_c0: L-Cysteine hydrogen-sulfide-lyase (deaminating; pyruvate-forming) | H2O + L-Cysteine → Pyruvate + H+ + NH3 + H2S | cytosol | 4.4.1.1, 4.2.1.15 | BPNJPA_09045 or BPNJPA_14750 | -
rxn01735_c0: L-Cystine L-Cysteine-lyase (deaminating) | H2O + L-Cystine ⇌ Pyruvate + NH3 + Thiocysteine | cytosol | 4.4.1.1, 4.2.1.15 | BPNJPA_09045 or BPNJPA_14750 | -
rxn00950_c0: Cystathionine L-homocysteine-lyase (deaminating) | H2O + Cystathionine → Pyruvate + NH3 + Homocysteine | cytosol | 4.4.1.13, 4.4.1.6, 4.4.1.8 | BPNJPA_14750 | -
rxn03379_c0: Selenocystathionine L-homocysteine-lyase (deaminating) | H2O + Selenocystathionine → Pyruvate + NH3 + Selenohomocysteine | cytosol | 4.4.1.13, 4.4.1.6, 4.4.1.8 | BPNJPA_14750 | -
rxn06282_c0: S-Alkyl-L-cysteine alkylthiol-lyase (deaminating) | H+ + H2O + S-Alkyl-L-cysteine → Pyruvate + NH3 + Alkyl thiol | cytosol | 4.4.1.13, 4.4.1.6, 4.4.1.8 | BPNJPA_14750 | -
rxn06404_c0: RS-CH2-CH(NH3+)COO- thiol-lyase (deaminating) | H+ + H2O + S-Aryl-L-cysteine → Pyruvate + NH3 + RSH | cytosol | 4.4.1.13, 4.4.1.6, 4.4.1.8 | BPNJPA_14750 | -
rxn15166_c0: L-cystathionine L-homocysteine-lyase (deaminating; pyruvate-forming) | H2O + (2R)-2-azaniumyl-4-{[(2R)-2-azaniumyl-2-carboxylatoethyl]sulfanyl}butanoate → Pyruvate + NH3 + Homocysteine | cytosol | 4.4.1.13, 4.4.1.6, 4.4.1.8 | BPNJPA_14750 | -

Genes: BPNJPA_09045, BPNJPA_14750